Organism: Saccharomyces cerevisiae S288C
Source: YMDB

## Proteins
Probable 1-acyl-sn-glycerol-3-phosphate acyltransferase (SLC1, YDL052C, P33333); Glycerol-3-phosphate O-acyltransferase 1 (GPT1, YBL011W, P32784); Glycerol-3-phosphate O-acyltransferase 2 (GPT2, YKR067W, P36148); Lysophospholipid acyltransferase (ALE1, YOR175C, Q08548); CDP-diacylglycerol--glycerol-3-phosphate 3-phosphatidyltransferase (PGS1, YCL004W, P25578); Phosphatidate cytidylyltransferase (CDS1, YBR029C, P38221); Cardiolipin synthase (CRD1, YDL142C, Q07560); Lipase 5 (TGL5, YOR081C, Q12043); Lipase 4 (TGL4, YKR089C, P36165); Phosphatidylglycerophosphatase GEP4, mitochondrial (GEP4, YHR100C, P38812); Taz1p (N1NWI7); Cld1p (N1P9W4); Mitochondrial distribution and morphology protein 35 (MDM35, YKL053C-A, O60200); Mitochondrial distribution and morphology protein 10 (MDM10, YAL010C, P18409); Maintenance of mitochondrial morphology protein 1 (MMM1, YLL006W, P41800); Mitochondrial distribution and morphology protein 34 (MDM34, YGL219C, P53083); Phosphatidate cytidylyltransferase, mitochondrial (TAM41, YGR046W, P53230); Protein UPS1, mitochondrial (UPS1, YLR193C, Q05776); Lysophosphatidic acid:oleoyl-CoA acyltransferase 1 (LOA1, YPR139C, Q06508); Mitochondrial distribution and morphology protein 12 (MDM12, YOL009C, Q92328)

## Metabolites
Coenzyme A; Glycerol 3-phosphate; Pyrophosphate; LPA(16:0/0:0); Cytidine triphosphate; Palmityl-CoA; Dihydroxyacetone phosphate; Cytidine monophosphate; NADPH; NADP; hexadec-2-enoyl-CoA; palmitoyl-CoA; hydron; water; phosphate; PA(16:0/16:1(9Z)); CL(14:0/15:0/16:1(11Z)/25:0); 1-MLCL(0:0/16:0/16:0/16:0); 2-MLCL(16:0/16:0/16:0/0:0); CDP-DG(14:0/15:0); CDP-DG(16:1(11Z)/25:0); PA(14:0/15:0); PGP(14:0/15:0); PG(14:0/15:0); Glycerone phosphate

## Reactions of these enzymes among the pathway's metabolites
1. PA(14:0/15:0) + Hydrogen Ion + Cytidine triphosphate => Pyrophosphate + CDP-DG(14:0/15:0); enzyme: Phosphatidate cytidylyltransferase (CDS1), Phosphatidate cytidylyltransferase, mitochondrial (TAM41)
2. CDP-DG(14:0/15:0) + Glycerol 3-phosphate => PGP(14:0/15:0) + Hydrogen Ion + Cytidine monophosphate; enzyme: CDP-diacylglycerol--glycerol-3-phosphate 3-phosphatidyltransferase (PGS1)
3. PGP(14:0/15:0) + Water => Phosphate + PG(14:0/15:0); enzyme: Phosphatidylglycerophosphatase GEP4, mitochondrial (GEP4)
4. PG(14:0/15:0) + CDP-DG(16:1(11Z)/25:0) => Cytidine monophosphate + Hydrogen Ion + CL(14:0/15:0/16:1(11Z)/25:0); enzyme: Cardiolipin synthase (CRD1)
5. CL(14:0/15:0/16:1(11Z)/25:0) => 1-MLCL(0:0/16:0/16:0/16:0); enzyme: Cld1p (N1P9W4)
6. 2-MLCL(16:0/16:0/16:0/0:0) => CL(14:0/15:0/16:1(11Z)/25:0); enzyme: Taz1p (N1NWI7)

Pathway: Cardiolipin Biosynthesis CL(14:0/15:0/16:1(11Z)/25:0) (PW008746)